25571 (SBRG/Pseudomonas_putida_GEMs): Cell Envelope Biosynthesis, Cellulose Metabolism
Organism: an organism or community that the file does not name
3 reactions and 5 genes.
The model file names no subsystems; reactions are grouped by the subsystem or pathway that their identifiers have in BiGG, VMH, KEGG or MetaCyc, so a group may be only a fragment of its pathway.

1. cellulose synthase UDP forming (CELLS), EC 2.4.1.12
   H2O [cytosol] + 4 UDPglucose [cytosol] => Cellulose (n=4 repeating units) [compartment p] + 4 H+ [cytosol] + 4 UDP [cytosol]
   Genes: 12633_02137 or 12633_02138 or 12633_02140

2. Endo 1 4 D glucanase cellolose (CELASEpp), EC 3.2.1.4
   Cellulose (n=4 repeating units) + H2O => 2 Cellobiose  (compartment p)
   Genes: bcsZ

3. beta glucosidase periplasmic (BGLApp), EC 3.2.1.21
   Cellobiose + H2O => 2 D-Glucose  (compartment p)
   Genes: PP_1403